One subsystem of EMBL GEMs bacterium endosymbiont of Pedicinus badii PRUG, a genome-scale metabolic model of bacterium endosymbiont of Pedicinus badii PRUG: 94 reactions and 67 genes.
The model file names no subsystems; reactions are grouped by the subsystem or pathway that their identifiers have in BiGG, VMH, KEGG or MetaCyc, so a group may be only a fragment of its pathway.

1. 4-amino-4-deoxychorismate synthase, EC 2.6.1.85
   Chorismate + L-Glutamine -> 4-amino-4-deoxychorismate + L-Glutamate  (cytosol)

2. 4-aminobenzoate synthase, EC 4.1.3.38
   4-amino-4-deoxychorismate -> 4-Aminobenzoate + H+ + Pyruvate  (cytosol)
   Genes: WP_080872279.1

3. Dihydropteroate synthase, EC 2.5.1.15
   4-Aminobenzoate + 6-hydroxymethyl-dihydropterin pyrophosphate -> Dihydropteroate + Diphosphate  (cytosol)
   Genes: WP_080873189.1

4. Dihydrofolate synthase, EC 6.3.2.17
   ATP + Dihydropteroate + L-Glutamate -> ADP + 7,8-Dihydrofolate + H+ + Phosphate  (cytosol)
   Genes: WP_080872511.1

5. Dihydrofolate reductase, EC 1.5.1.3
   7,8-Dihydrofolate + H+ + NADPH <-> NADP+ + 5,6,7,8-Tetrahydrofolate  (cytosol)
   Genes: WP_080873221.1

6. 1-deoxy-D-xylulose 5-phosphate synthase, EC 2.2.1.7
   Glyceraldehyde 3-phosphate + H+ + Pyruvate -> CO2 + 1-deoxy-D-xylulose 5-phosphate  (cytosol)
   Genes: WP_080872090.1

7. 1-deoxy-D-xylulose reductoisomerase, EC 1.1.1.267
   1-deoxy-D-xylulose 5-phosphate + H+ + NADPH -> 2-C-methyl-D-erythritol 4-phosphate + NADP+  (cytosol)
   Genes: WP_080872659.1

8. 2-C-methyl-D-erythritol 4-phosphate cytidylyltransferase, EC 2.7.7.60
   2-C-methyl-D-erythritol 4-phosphate + CTP + H+ -> 4-(cytidine 5'-diphospho)-2-C-methyl-D-erythritol + Diphosphate  (cytosol)
   Genes: WP_080873303.1

9. 4-(cytidine 5'-diphospho)-2-C-methyl-D-erythritol kinase, EC 2.7.1.148
   4-(cytidine 5'-diphospho)-2-C-methyl-D-erythritol + ATP -> 2-phospho-4-(cytidine 5'-diphospho)-2-C-methyl-D-erythritol + ADP + H+  (cytosol)
   Genes: WP_080872332.1

10. 2-C-methyl-D-erythritol 2,4-cyclodiphosphate synthase, EC 4.6.1.12
   2-phospho-4-(cytidine 5'-diphospho)-2-C-methyl-D-erythritol -> 2-C-methyl-D-erythritol 2,4-cyclodiphosphate + CMP  (cytosol)
   Genes: WP_080873306.1

11. 2C-methyl-D-erythritol 2,4 cyclodiphosphate dehydratase
   2-C-methyl-D-erythritol 2,4-cyclodiphosphate + NADH -> 1-hydroxy-2-methyl-2-(E)-butenyl 4-diphosphate + H2O + NAD+  (cytosol)
   Genes: WP_080872563.1

12. 1-hydroxy-2-methyl-2-(E)-butenyl 4-diphosphate reductase (dmpp), EC 1.17.1.2
   H+ + 1-hydroxy-2-methyl-2-(E)-butenyl 4-diphosphate + NADH -> Dimethylallyl diphosphate + H2O + NAD+  (cytosol)
   Genes: WP_080872218.1 or WP_080873218.1

13. Dimethylallyltranstransferase, EC 2.5.1.1
   Dimethylallyl diphosphate + Isopentenyl diphosphate -> Geranyl diphosphate + Diphosphate  (cytosol)
   Genes: WP_080873176.1

14. Geranyltranstransferase, EC 2.5.1.10
   Geranyl diphosphate + Isopentenyl diphosphate -> Farnesyl diphosphate + Diphosphate  (cytosol)
   Genes: WP_080873176.1

15. Octaprenyl pyrophosphate synthase, EC 2.5.1.90
   Farnesyl diphosphate + 5 Isopentenyl diphosphate -> All-trans-Octaprenyl diphosphate + 5 Diphosphate  (cytosol)
   Genes: WP_080873176.1

16. 1,4-dihydroxy-2-naphthoate octaprenyltransferase, EC 2.5.1.74
   1,4-Dihydroxy-2-naphthoate + H+ + All-trans-Octaprenyl diphosphate -> 2-Demethylmenaquinol 8 + CO2 + Diphosphate  (cytosol)

17. S-adenosylmethione:2-demthylmenaquinole methyltransferase (menaquinone 8), EC 2.1.1.163
   2-Demethylmenaquinol 8 + S-Adenosyl-L-methionine -> S-Adenosyl-L-homocysteine + H+ + Menaquinol 8  (cytosol)
   Genes: WP_080872909.1

18. Hydroxybenzoate octaprenyltransferase, EC 2.5.1.39
   4-Hydroxybenzoate + All-trans-Octaprenyl diphosphate -> 3-Octaprenyl-4-hydroxybenzoate + Diphosphate  (cytosol)
   Genes: WP_080873034.1

19. Octaprenyl-hydroxybenzoate decarboxylase, EC 4.1.1.98
   3-Octaprenyl-4-hydroxybenzoate + H+ -> 2-Octaprenylphenol + CO2  (cytosol)
   Genes: WP_080872503.1 or WP_080873349.1 or (WP_080872503.1 and WP_080873349.1)

20. 2-Octaprenylphenol hydroxylase
   2-Octaprenylphenol + 0.5 O2 -> 2-Octaprenyl-6-hydroxyphenol  (cytosol)
   Genes: WP_080872912.1

21. Undecaprenyl diphosphate synthase, EC 2.5.1, 2.5.1.31, 2.5.1.
   Farnesyl diphosphate + 8 Isopentenyl diphosphate -> 8 Diphosphate + Undecaprenyl diphosphate  (cytosol)
   Genes: WP_080873342.1

22. 1-hydroxy-2-methyl-2-(E)-butenyl 4-diphosphate reductase (ipdp), EC 1.17.1.2
   H+ + 1-hydroxy-2-methyl-2-(E)-butenyl 4-diphosphate + NADH -> H2O + Isopentenyl diphosphate + NAD+  (cytosol)
   Genes: WP_080872218.1 or WP_080873218.1

23. 2C-methyl-D-erythritol 2,4 cyclodiphosphate dehydratase
   2-C-methyl-D-erythritol 2,4-cyclodiphosphate + 2 Flavodoxin reduced + H+ -> 2 Flavodoxin semi oxidized + 1-hydroxy-2-methyl-2-(E)-butenyl 4-diphosphate + H2O  (cytosol)
   Genes: WP_080872563.1 and WP_080872612.1

24. Pyridoxine 5'-phosphate synthase
   1-deoxy-D-xylulose 5-phosphate + NAD+ + O-Phospho-4-hydroxy-L-threonine -> CO2 + H+ + 2 H2O + NADH + Pyridoxine 5'-phosphate + Phosphate  (cytosol)
   Genes: WP_080872575.1 and WP_080873226.1

25. Pyridoxine 5'-phosphate oxidase, EC 1.4.3.5
   O2 + Pyridoxine 5'-phosphate -> Hydrogen peroxide + Pyridoxal 5'-phosphate  (cytosol)
   Genes: WP_080872374.1

26. D-alanine transaminase
   D-Alanine + Pyridoxal 5'-phosphate -> Pyridoxamine 5'-phosphate + Pyruvate  (cytosol)
   Genes: WP_080872570.1

27. Pyridoxamine 5'-phosphate oxidase, EC 1.4.3.5
   H2O + O2 + Pyridoxamine 5'-phosphate -> Hydrogen peroxide + Ammonium + Pyridoxal 5'-phosphate  (cytosol)
   Genes: WP_080872374.1

28. Alanine transaminase
   L-Alanine + Pyridoxal 5'-phosphate -> Pyridoxamine 5'-phosphate + Pyruvate  (cytosol)
   Genes: WP_080872570.1

29. Pyridoxal 5-phosphate phosphatase, EC 3.1.3.74
   H2O + Pyridoxal 5'-phosphate -> Phosphate + Pyridoxal  (cytosol)
   Genes: WP_080872922.1

30. Pyridoxal kinase, EC 2.7.1.35
   ATP + Pyridoxal -> ADP + H+ + Pyridoxal 5'-phosphate  (cytosol)

31. Thiazole phosphate synthesis
   ATP + Dehydroglycine + 1-deoxy-D-xylulose 5-phosphate + H+ + IscS with bound sulfur + NADPH -> 4-Methyl-5-(2-phosphoethyl)-thiazole + AMP + CO2 + 2 H2O + IscS sulfur acceptor protein + NADP+ + Diphosphate  (cytosol)

32. Thiamine-phosphate diphosphorylase, EC 2.5.1.3
   2-Methyl-4-amino-5-hydroxymethylpyrimidine diphosphate + 4-Methyl-5-(2-phosphoethyl)-thiazole + H+ -> Diphosphate + Thiamin monophosphate  (cytosol)
   Genes: WP_080872767.1

33. Thiamine-phosphate kinase, EC 2.7.4.16
   ATP + Thiamin monophosphate -> ADP + Thiamine diphosphate  (cytosol)
   Genes: WP_080872084.1

34. ISC Cysteine desulfuration
   L-Cysteine + IscS sulfur acceptor protein -> L-Alanine + IscS with bound sulfur  (cytosol)
   Genes: WP_080872566.1

35. Gamma-glutamylcysteine synthetase, EC 6.3.2.2
   ATP + L-Cysteine + L-Glutamate -> ADP + Gamma-L-Glutamyl-L-cysteine + H+ + Phosphate  (cytosol)
   Genes: WP_080873318.1

36. Glutathione synthetase, EC 6.3.2.3
   ATP + Gamma-L-Glutamyl-L-cysteine + Glycine -> ADP + Reduced glutathione + H+ + Phosphate  (cytosol)
   Genes: WP_080872719.1

37. O-Phospho-4-hydroxy-L-threonine:2-oxoglutarate aminotransferase, EC 2.6.1.52
   L-Glutamate + 2-Oxo-3-hydroxy-4-phosphobutanoate <-> 2-Oxoglutarate + O-Phospho-4-hydroxy-L-threonine  (cytosol)
   Genes: WP_080872211.1

38. L-aspartate oxidase
   L-Aspartate + Ubiquinone-8 -> H+ + Iminoaspartate + Ubiquinol-8  (cytosol)
   Genes: WP_080872589.1

39. Quinolinate synthase, EC 2.5.1.72
   Dihydroxyacetone phosphate + Iminoaspartate -> 2 H2O + Phosphate + Quinolinate  (cytosol)
   Genes: WP_080872173.1

40. Nicotinate-nucleotide diphosphorylase (carboxylating), EC 2.4.2.19
   2 H+ + 5-Phospho-alpha-D-ribose 1-diphosphate + Quinolinate -> CO2 + Nicotinate D-ribonucleotide + Diphosphate  (cytosol)
   Genes: WP_080873271.1

41. L-aspartate oxidase
   L-Aspartate + Menaquinone 8 -> H+ + Iminoaspartate + Menaquinol 8  (cytosol)
   Genes: WP_080872589.1

42. L-aspartate oxidase, EC 1.5.99
   L-Aspartate + Fumarate -> H+ + Iminoaspartate + Succinate  (cytosol)
   Genes: WP_080872589.1

43. L-aspartate oxidase, EC 1.4.3.16
   L-Aspartate + O2 -> H+ + Hydrogen peroxide + Iminoaspartate  (cytosol)
   Genes: WP_080872589.1

44. Biotin synthase (ala-L producing)
   L-Cysteine + Dethiobiotin -> L-Alanine + Biotin + 2 H+  (cytosol)
   Genes: WP_080872189.1

45. Biotin synthase, EC 2.8.1.6
   Dethiobiotin + 2 Sulfur <-> Biotin + Hydrogen sulfide  (cytosol)

46. Biotin synthase, EC 2.8.1.6
   S-Adenosyl-L-methionine + Dethiobiotin + Sulfur -> Biotin + 5'-Deoxyadenosine + H+ + L-Methionine  (cytosol)
   Genes: WP_080872189.1

47. 5'-deoxyadenosine nuclosidase
   5'-Deoxyadenosine + H2O -> 5'-deoxyribose + Adenine  (cytosol)

48. Chorismate pyruvate lyase, EC 4.1.3.40
   Chorismate -> 4-Hydroxybenzoate + Pyruvate  (cytosol)

49. 3,4-Dihydroxy-2-butanone-4-phosphate synthase, EC 4.1.99.12
   D-Ribulose 5-phosphate -> 3,4-dihydroxy-2-butanone 4-phosphate + Formate + H+  (cytosol)
   Genes: WP_080873127.1

50. Riboflavin synthase, EC 2.5.1.78
   4-(1-D-Ribitylamino)-5-aminouracil + 3,4-dihydroxy-2-butanone 4-phosphate -> 6,7-Dimethyl-8-(1-D-ribityl)lumazine + 2 H2O + Phosphate  (cytosol)
   Genes: WP_080872366.1

51. Riboflavin synthase, EC 2.5.1.9
   2 6,7-Dimethyl-8-(1-D-ribityl)lumazine -> 4-(1-D-Ribitylamino)-5-aminouracil + Riboflavin  (cytosol)
   Genes: WP_080872080.1

52. Riboflavin kinase, EC 2.7.1.26
   ATP + Riboflavin -> ADP + FMN + H+  (cytosol)
   Genes: WP_080873212.1

53. FMN adenylyltransferase, EC 2.7.7.2
   ATP + FMN + H+ -> FAD + Diphosphate  (cytosol)
   Genes: WP_080873212.1

54. Dihydroneopterin aldolase reversible, EC 4.1.2.25
   Dihydroneopterin <-> 6-hydroxymethyl dihydropterin + Glycolaldehyde  (cytosol)
   Genes: WP_080873116.1

55. 6-hydroxymethyl-dihydropterin pyrophosphokinase, EC 2.7.6.3
   6-hydroxymethyl dihydropterin + ATP -> 6-hydroxymethyl-dihydropterin pyrophosphate + AMP + H+  (cytosol)
   Genes: WP_080873290.1

56. Erythrose 4-phosphate dehydrogenase, EC 1.2.1.72
   D-Erythrose 4-phosphate + H2O + NAD+ <-> 4-Phospho-D-erythronate + 2 H+ + NADH  (cytosol)
   Genes: WP_080872400.1

57. Erythronate 4-phosphate (4per) dehydrogenase, EC 1.1.1.290
   4-Phospho-D-erythronate + NAD+ <-> H+ + NADH + 2-Oxo-3-hydroxy-4-phosphobutanoate  (cytosol)
   Genes: WP_080872520.1

58. GTP cyclohydrolase I, EC 3.5.4.16
   GTP + H2O -> 2-Amino-4-hydroxy-6-(erythro-1,2,3-trihydroxypropyl)dihydropteridine triphosphate + Formate + H+  (cytosol)
   Genes: WP_080872452.1

59. GTP cyclohydrolase II (25drapp), EC 3.5.4.25
   GTP + 3 H2O -> 2,5-Diamino-6-(ribosylamino)-4-(3H)-pyrimidinone 5'-phosphate + Formate + 2 H+ + Diphosphate  (cytosol)
   Genes: WP_080872387.1

60. Diaminohydroxyphosphoribosylaminopryrimidine deaminase (25drapp), EC 3.5.4.26
   2,5-Diamino-6-(ribosylamino)-4-(3H)-pyrimidinone 5'-phosphate + H+ + H2O -> 5-Amino-6-(5'-phosphoribosylamino)uracil + Ammonium  (cytosol)
   Genes: WP_080872078.1

61. 5-amino-6-(5-phosphoribosylamino)uracil reductase, EC 1.1.1.193
   5-Amino-6-(5'-phosphoribosylamino)uracil + H+ + NADPH -> 5-Amino-6-(5'-phosphoribitylamino)uracil + NADP+  (cytosol)
   Genes: WP_080872078.1

62. Pyrimidine phosphatase, EC 3.1.3.-
   5-Amino-6-(5'-phosphoribitylamino)uracil + H2O -> 4-(1-D-Ribitylamino)-5-aminouracil + Phosphate  (cytosol)

63. Hydroxymethylpyrimidine kinase (ATP), EC 2.7.1.49
   4-Amino-5-hydroxymethyl-2-methylpyrimidine + ATP -> 4-Amino-2-methyl-5-phosphomethylpyrimidine + ADP + H+  (cytosol)
   Genes: WP_080872546.1

64. Phosphomethylpyrimidine kinase, EC 2.7.4.7
   4-Amino-2-methyl-5-phosphomethylpyrimidine + ATP -> 2-Methyl-4-amino-5-hydroxymethylpyrimidine diphosphate + ADP  (cytosol)
   Genes: WP_080872546.1

65. Isochorismate synthase, EC 5.4.4.2
   Chorismate <-> Isochorismate  (cytosol)

66. Lipoyl(octanoyl) transferase
   H+ + Octanoyl-ACP (n-C8:0ACP) -> Acyl carrier protein + Octanoate (protein bound)  (cytosol)
   Genes: WP_080872123.1

67. Lipoate synthase
   [4Fe-4S] iron-sulfur cluster + 2 S-Adenosyl-L-methionine + H+ + NAD+ + Octanoate (protein bound) -> [2Fe-2S] iron-sulfur cluster + 2 5'-Deoxyadenosine + 2 Fe2+ + Lipoate (protein bound) + 2 L-Methionine + NADH  (cytosol)
   Genes: WP_080872119.1

68. Biotin synthase
   [2Fe-2S] iron-sulfur cluster + S-Adenosyl-L-methionine + Dethiobiotin -> [2Fe-1S] desulfurated iron-sulfur cluster + Biotin + 5'-Deoxyadenosine + H+ + L-Methionine  (cytosol)
   Genes: WP_080872189.1

69. SUF [2Fe-2S] regeneration
   [2Fe-1S] desulfurated iron-sulfur cluster + ATP + H2O + SufBCD scaffold complex + SufSE with bound sulfur -> ADP + 5 H+ + Phosphate + SufBCD with bound [2Fe-2S] cluster + SufSE sulfur acceptor complex  (cytosol)
   Genes: WP_080872352.1 and WP_080872353.1 and WP_080872355.1 and WP_080872356.1 and WP_080872358.1

70. SUF [2Fe-2S] Synthesis II
   ATP + FADH2 + 2 Fe2+ + H2O + SufBCD with bound [2Fe-2S] cluster + 2 SufSE with bound sulfur -> ADP + FAD + 7 H+ + Phosphate + SufBCD with two bound [2Fe-2S] clusters + 2 SufSE sulfur acceptor complex  (cytosol)

71. SUF [4Fe-4S] Reduction
   FADH2 + 2 H+ + SufBCD with two bound [2Fe-2S] clusters -> FAD + SufBCD with bound [4Fe-4S] cluster  (cytosol)
   Genes: WP_080872352.1 and WP_080872353.1 and WP_080872355.1

72. SUF [4Fe-4S] Transfer
   4 H+ + SufBCD with bound [4Fe-4S] cluster -> [4Fe-4S] iron-sulfur cluster + SufBCD scaffold complex  (cytosol)
   Genes: WP_080872350.1 and WP_080872352.1 and WP_080872353.1 and WP_080872355.1

73. Iron-sulfur cluster damage (peroxide, spontaneous)
   2 [4Fe-4S] iron-sulfur cluster + 2 H+ + Hydrogen peroxide -> 2 [3Fe-4S] damaged iron-sulfur cluster + 2 Fe3+ + 2 H2O  (cytosol)
   Genes: none (spontaneous)

74. Iron-sulfur cluster repair
   [3Fe-4S] damaged iron-sulfur cluster + Fe2+ -> [4Fe-4S] iron-sulfur cluster  (cytosol)

75. Iron-sulfur cluster damage (nitrous oxide, spontaneous)
   2 [4Fe-4S] iron-sulfur cluster + 2 H+ + 2 Nitric oxide -> 2 [3Fe-4S] damaged iron-sulfur cluster + 2 Fe3+ + H2O + Nitrous oxide  (cytosol)
   Genes: none (spontaneous)

76. SUF Cysteine desulfuration
   L-Cysteine + SufSE sulfur acceptor complex -> L-Alanine + SufSE with bound sulfur  (cytosol)
   Genes: WP_080872356.1 and WP_080872358.1

77. SUF [2Fe-2S] Transfer
   4 H+ + SufBCD with bound [2Fe-2S] cluster -> [2Fe-2S] iron-sulfur cluster + SufBCD scaffold complex  (cytosol)
   Genes: WP_080872350.1 and WP_080872352.1 and WP_080872353.1 and WP_080872355.1

78. 3-methyl-2-oxobutanoate hydroxymethyltransferase, EC 2.1.2.11
   3-Methyl-2-oxobutanoate + H2O + 5,10-Methylenetetrahydrofolate -> 2-Dehydropantoate + 5,6,7,8-Tetrahydrofolate  (cytosol)
   Genes: WP_080873288.1

79. 2-dehydropantoate 2-reductase, EC 1.1.1.169
   2-Dehydropantoate + H+ + NADPH -> NADP+ + (R)-Pantoate  (cytosol)
   Genes: WP_080872092.1

80. Pantothenate synthase, EC 6.3.2.1
   Beta-Alanine + ATP + (R)-Pantoate -> AMP + H+ + (R)-Pantothenate + Diphosphate  (cytosol)
   Genes: WP_080873286.1

81. Pantothenate kinase, EC 2.7.1.33
   ATP + (R)-Pantothenate -> D-4'-Phosphopantothenate + ADP + H+  (cytosol)
   Genes: WP_080872804.1

82. Phosphopantothenate-cysteine ligase, EC 6.3.2.5
   D-4'-Phosphopantothenate + CTP + L-Cysteine -> N-((R)-4-Phosphopantothenoyl)-L-cysteine + CMP + H+ + Diphosphate  (cytosol)
   Genes: WP_080872852.1

83. Phosphopantothenoylcysteine decarboxylase, EC 4.1.1.36
   N-((R)-4-Phosphopantothenoyl)-L-cysteine + H+ -> CO2 + Pantetheine 4'-phosphate  (cytosol)
   Genes: WP_080872852.1

84. Pantetheine-phosphate adenylyltransferase, EC 2.7.7.3
   ATP + H+ + Pantetheine 4'-phosphate -> Dephospho-CoA + Diphosphate  (cytosol)
   Genes: WP_080872844.1

85. Dephospho-CoA kinase, EC 2.7.1.24
   ATP + Dephospho-CoA -> ADP + CoA + H+  (cytosol)
   Genes: WP_080873269.1

86. NAD diphosphatase, EC 3.6.1.9
   H2O + NAD+ -> AMP + 2 H+ + NMN  (cytosol)
   Genes: WP_080872528.1

87. Nicotinamide-nucleotide adenylyltransferase, EC 2.7.7.18
   ATP + H+ + NMN -> NAD+ + Diphosphate  (cytosol)
   Genes: WP_080872129.1

88. NAD kinase, EC 2.7.1.23
   ATP + NAD+ -> ADP + H+ + NADP+  (cytosol)
   Genes: WP_080872595.1

89. NAD synthase (nh3), EC 6.3.1.5
   ATP + Deamino-NAD+ + Ammonium -> AMP + H+ + NAD+ + Diphosphate  (cytosol)
   Genes: WP_080872340.1

90. Ribosylnicotinamide kinase, EC 2.7.1.22
   ATP + N Ribosylnicotinamide C11H15N2O5 -> ADP + H+ + NMN  (cytosol)

91. O-succinylbenzoate-CoA synthase, EC 4.2.1.113
   2-Succinyl-6-hydroxy-2,4-cyclohexadiene-1-carboxylate -> H2O + O-Succinylbenzoate  (cytosol)

92. O-succinylbenzoate-CoA ligase, EC 6.2.1.26
   ATP + CoA + O-Succinylbenzoate -> AMP + Diphosphate + O-Succinylbenzoyl-CoA  (cytosol)

93. Naphthoate synthase, EC 4.1.3.36
   O-Succinylbenzoyl-CoA -> CoA + 1,4-Dihydroxy-2-naphthoate  (cytosol)

94. Tyrosine lyase, EC 4.1.99.19
   S-Adenosyl-L-methionine + NADPH + L-Tyrosine -> P-Cresol + 5'-Deoxyadenosine + Dehydroglycine + H+ + L-Methionine + NADP+  (cytosol)
   Genes: WP_080872774.1

Subsystem: Cofactor and Prosthetic Group Biosynthesis